Pathway: Glutathione metabolism - Francisella philomiragia O#319-036
KEGG pathway fpm00480
Organism: Francisella philomiragia O#319-036 (Prokaryotes > Bacteria > other Gammaproteobacteria > Francisella)
Genes are placed on KEGG's reference pathway by orthology. The organism may not use every step.
Class: Metabolism > Metabolism of other amino acids

[Glutathione biosynthesis, glutamate => glutathione (module M00118, complete in this genome)]
1. L-Glutamate => gamma-L-Glutamyl-L-cysteine. ATP + L-Glutamate + L-Cysteine <=> ADP + Orthophosphate + gamma-L-Glutamyl-L-cysteine (R00894, EC 6.3.2.2). Catalysed by glutamate---cysteine ligase: gshA (LA56_1632).
2. gamma-L-Glutamyl-L-cysteine => Glutathione. ATP + gamma-L-Glutamyl-L-cysteine + Glycine <=> ADP + Orthophosphate + Glutathione (R00497, EC 6.3.2.3). Catalysed by glutathione synthase: gshB (LA56_360).

[Further reactions]
5-Oxoproline => L-Glutamate. ATP + 5-Oxoproline + 2 H2O <=> ADP + Orthophosphate + L-Glutamate (R00251, EC 3.5.2.9). Catalysed by 5-oxoprolinase (ATP-hydrolysing) subunit B: LA56_1426.
NADPH + Glutathione disulfide => NADP+ + Glutathione. 2 Glutathione + NADP+ <=> Glutathione disulfide + NADPH + H+ (R00115, EC 1.8.1.7). Catalysed by glutathione reductase (NADPH): gor (LA56_393).
Glutathione => Glutathione disulfide. Hydrogen peroxide + 2 Glutathione <=> Glutathione disulfide + 2 H2O (R00274, EC 1.11.1.9). Catalysed by glutathione peroxidase: LA56_521.
Glutathione => Cys-Gly + L-Glutamate. Glutathione + H2O <=> Cys-Gly + L-Glutamate (R00494, EC 3.4.19.13). Catalysed by gamma-glutamyltranspeptidase / glutathione hydrolase: ggt (LA56_249).
Cys-Gly => Glycine + L-Cysteine. Cys-Gly + H2O <=> L-Cysteine + Glycine (R00899, EC 3.4.11.1, 3.4.11.2). Catalysed by leucyl aminopeptidase: LA56_152, LA56_494; aminopeptidase N: pepN (LA56_1356).
Glutathione + L-Amino acid => (5-L-Glutamyl)-L-amino acid + Cys-Gly. Glutathione + L-Amino acid <=> Cys-Gly + (5-L-Glutamyl)-L-amino acid (R01262, EC 2.3.2.2). Catalysed by gamma-glutamyltranspeptidase / glutathione hydrolase: ggt.
R-S-Glutathione => R-S-Cysteinylglycine + L-Glutamate. R-S-Glutathione + H2O <=> R-S-Cysteinylglycine + L-Glutamate (R03916, EC 2.3.2.2). Catalysed by gamma-glutamyltranspeptidase / glutathione hydrolase: ggt.
R-S-Cysteinylglycine => S-Substituted L-cysteine + Glycine. R-S-Cysteinylglycine + H2O <=> S-Substituted L-cysteine + Glycine (R04951, EC 3.4.11.1, 3.4.11.2). Catalysed by leucyl aminopeptidase: LA56_152, LA56_494; aminopeptidase N: pepN.
NADP+ => NADPH. Isocitrate + NADP+ <=> 2-Oxoglutarate + CO2 + NADPH + H+ (R00267, EC 1.1.1.42). Catalysed by isocitrate dehydrogenase: LA56_949.

[Modules complete in this genome]
Glutathione biosynthesis, glutamate => glutathione (M00118)
